Cardiolipin Biosynthesis CL(18:2(9Z,12Z)/20:5(5Z,8Z,11Z,14Z,17Z)/20:4(5Z,8Z,11Z,14Z)/20:4(5Z,8Z,11Z,14Z)) (PW302175)

Organism: Mus musculus
Category: Metabolic
Propagated by homology from PW220127

Summary:
Cardiolipin (CL) is an important component of the inner mitochondrial membrane where it constitutes about 20% of the total lipid composition. It is essential for the optimal function of numerous enzymes that are involved in mitochondrial energy metabolism (Wikipedia). Cardiolipin biosynthesis occurs mainly in the mitochondria, but there also exists an alternative synthesis route for CDP-diacylglycerol that takes place in the endoplasmic reticulum. This second route may supplement this pathway. All membrane-localized enzymes are coloured dark green in the image. First, dihydroxyacetone phosphate (or glycerone phosphate) from glycolysis is used by the cytosolic enzyme glycerol-3-phosphate dehydrogenase [NAD(+)] to synthesize sn-glycerol 3-phosphate. Second, the mitochondrial outer membrane enzyme glycerol-3-phosphate acyltransferase esterifies an acyl-group to the sn-1 position of sn-glycerol 3-phosphate to form 1-acyl-sn-glycerol 3-phosphate (lysophosphatidic acid or LPA). Third, the enzyme 1-acyl-sn-glycerol-3-phosphate acyltransferase converts LPA into phosphatidic acid (PA or 1,2-diacyl-sn-glycerol 3-phosphate) by esterifying an acyl-group to the sn-2 position of the glycerol backbone. PA is then transferred to the inner mitochondrial membrane to continue cardiolipin synthesis. Fourth, magnesium-dependent phosphatidate cytidylyltransferase catalyzes the conversion of PA into CDP-diacylglycerol. Fifth, CDP-diacylglycerol--glycerol-3-phosphate 3-phosphatidyltransferase synthesizes phosphatidylglycerophosphate (PGP). Sixth, phosphatidylglycerophosphatase and protein-tyrosine phosphatase dephosphorylates PGP to form phosphatidylglycerol (PG). Last, cardiolipin synthase catalyzes the synthesis of cardiolipin by transferring a phosphatidyl group from a second CDP-diacylglycerol to PG. It requires a divalent metal cation cofactor.

Reactions among these elements:
1. Dihydroxyacetone phosphate + NADH => Glycerol 3-phosphate + NAD; catalysed by Glycerol-3-phosphate dehydrogenase [NAD(+)], cytoplasmic (Gpd1)
2. CDP-DG(18:2(9Z,12Z)/20:5(5Z,8Z,11Z,14Z,17Z)) + Glycerol 3-phosphate => PGP(18:2(9Z,12Z)/20:5(5Z,8Z,11Z,14Z,17Z)) + Cytidine monophosphate; catalysed by CDP-diacylglycerol--glycerol-3-phosphate 3-phosphatidyltransferase, mitochondrial
3. Linoleoyl-CoA + Glycerol 3-phosphate => Coenzyme A + LysoPA(18:2(9Z,12Z)/0:0); catalysed by Glycerol-3-phosphate acyltransferase (Gpam), glycerol-3-phosphate acyltransferase
4. LysoPA(18:2(9Z,12Z)/0:0) + Eicosapentaenoyl-CoA => Coenzyme A + PA(18:2(9Z,12Z)/20:5(5Z,8Z,11Z,14Z,17Z)); catalysed by 1-Acyl-sn-glycerol-3-phosphate acyltransferase epsilon

Proteins:
Glycerol-3-phosphate dehydrogenase [NAD(+)], cytoplasmic (Gpd1, P13707); Glycerol-3-phosphate dehydrogenase [NAD(+)], cytoplasmic (Gpd1, Q5DTS5); 1-Acyl-sn-glycerol-3-phosphate acyltransferase epsilon (Agpat5, Q9D1E8); 1-acyl-sn-glycerol-3-phosphate acyltransferase epsilon (Agpat5, Q8CGN6); Phosphatidate cytidylyltransferase 2 (Cds2, Q99L43); Phosphatidate cytidylyltransferase 2 (Cds2, Q6NSU1); CDP-diacylglycerol--glycerol-3-phosphate 3-phosphatidyltransferase, mitochondrial (Pgs1, Q8BHF7); CDP-diacylglycerol--glycerol-3-phosphate 3-phosphatidyltransferase, mitochondrial (Pgs1, Q8R4R7); Phosphatidylglycerophosphatase and protein-tyrosine phosphatase 1 (Ptpmt1, Q66GT5); Phosphatidylglycerophosphatase and protein-tyrosine phosphatase 1 (Ptpmt1, Q9D622); Glycerol-3-phosphate acyltransferase; Cardiolipin synthase

Genes in the diagram:
Gpam, Crls1

Metabolites:
CDP-DG(18:2(9Z,12Z)/20:5(5Z,8Z,11Z,14Z,17Z)); CDP-DG(20:4(5Z,8Z,11Z,14Z)/20:4(5Z,8Z,11Z,14Z)); Coenzyme A; Cytidine monophosphate; Cytidine triphosphate; Dihydroxyacetone phosphate; Eicosapentaenoyl-CoA; Glycerol 3-phosphate; Hydrogen Ion; Linoleoyl-CoA; LysoPA(18:2(9Z,12Z)/0:0); NAD; NADH; PA(18:2(9Z,12Z)/20:5(5Z,8Z,11Z,14Z,17Z)); PG(16:0/16:0); PGP(18:2(9Z,12Z)/20:5(5Z,8Z,11Z,14Z,17Z)); Phosphate; Pyrophosphate; Water